Amino sugar and nucleotide sugar metabolism in Corynebacterium diphtheriae bv. mitis
Subsystem of 1806053.29 (emmamglass/PATHGENN), a genome-scale metabolic model of Corynebacterium diphtheriae bv. mitis. It holds 13 reactions and 11 genes.
The model file names no subsystems; reactions are grouped by the subsystem or pathway that their identifiers have in BiGG, VMH, KEGG or MetaCyc, so a group may be only a fragment of its pathway.
Identifiers like cdd:CDCE8392_0467 are KEGG genes, often of other species, which seem to stand in for this genome's matching genes.

- N-Acetyl-D-glucosamine 6-phosphate + H2O ⇌ Acetate + D-Glucosamine phosphate in the cytosol. N-Acetyl-D-glucosamine-6-phosphate amidohydrolase (EC 3.5.1.25), encoded by cdd:CDCE8392_0467.
- H2O + D-Glucosamine phosphate ⇌ NH3 + 6-O-phosphonato-beta-D-fructofuranose in the cytosol. D-Glucosamine-6-Phosphate Aminohydrolase (Ketol Isomerizing) (EC 3.5.99.6), encoded by cdp:CD241_0458.
- D-Glucosamine phosphate ⇌ D-Glucosamine1-phosphate in the cytosol. Phosphoglucosamine Mutase (EC 5.4.2.10), encoded by cdd:CDCE8392_0508.
- Acetyl-CoA + D-Glucosamine1-phosphate → CoA + H+ + N-Acetyl-D-glucosamine1-phosphate in the cytosol. Glucosamine-1-Phosphate N-Acetyltransferase (EC 2.3.1.157), encoded by cdi:DIP0904.
- N-Acetyl-D-glucosamine1-phosphate + UTP ⇌ PPi + UDP-N-acetylglucosamine in the cytosol. Udp-N-Acetylglucosamine Diphosphorylase (EC 2.7.7.23), encoded by cdi:DIP0904.
- Phosphoenolpyruvate + UDP-N-acetylglucosamine → UDP-N-acetylglucosamine enolpyruvate + Phosphate in the cytosol. Phosphoenolpyruvate:Udp-N-Acetyl-D-Glucosamine 1-Carboxyvinyl-Transferase (EC 2.5.1.7), encoded by cdi:DIP1887.
- NADP + UDP-MurNAc ⇌ NADPH + H+ + UDP-N-acetylglucosamine enolpyruvate in the cytosol. UDP-N-acetylmuramate:NADP+ oxidoreductase (EC 1.1.1.158, 1.3.1.98), encoded by cdp:CD241_0323.
- UDP-MurNAc + NAD ⇌ NADH + H+ + UDP-N-acetylglucosamine enolpyruvate in the cytosol. UDP-N-acetylmuramate:NADP+ oxidoreductase (EC 1.1.1.158, 1.3.1.98), encoded by cdp:CD241_0323.
- UDP-N-acetylglucosamine ⇌ UDP-N-acetyl-D-mannosamine in the cytosol. UDP-N-acetyl-D-glucosamine 2-epimerase (EC 5.1.3.14), no gene assigned.
- N-Acetyl-D-glucosamine 6-phosphate ⇌ N-Acetylmannosamine 6-phosphate in the cytosol. N-Acetyl-D-glucosamine 6-phosphate 2-epimerase (EC 5.1.3.9), encoded by cdi:DIP0519.
- CDP-4-dehydro-3,6-dideoxy-D-glucose + H2O + NAD ⇌ CDP-4-dehydro-6-deoxy-D-glucose + NADH + H+ in the cytosol. CDP-4-dehydro-3,6-dideoxy-D-glucose:NAD+ 3-oxydoreductase (EC 1.17.1.1), encoded by afi:Acife_2067.
- H2O + NADP + CDP-4-dehydro-3,6-dideoxy-D-glucose ⇌ NADPH + H+ + CDP-4-dehydro-6-deoxy-D-glucose in the cytosol. CDP-4-dehydro-3,6-dideoxy-D-glucose:NADP+ 3-oxydoreductase (EC 1.17.1.1), encoded by afi:Acife_2067.
- Chitobiose + H2O ⇌ 2 N-Acetyl-beta-D-glucosamine in the cytosol. chitobiose N-acetylglucosaminohydrolase (EC 3.2.1.52), encoded by efa:EF0114 or aak:AA2016_0161 or cdz:CD31A_2191.

Genes: cdd:CDCE8392_0467, cdi:DIP1887, cdi:DIP0519, afi:Acife_2067, cdp:CD241_0323, efa:EF0114, aak:AA2016_0161, cdz:CD31A_2191, cdp:CD241_0458, cdd:CDCE8392_0508, cdi:DIP0904